results_no_weight_file (opencobra/cobratoolbox): Bisphenol degradation
Organism: Escherichia coli str. K-12 substr. MG1655
69 reactions.
The model file names no subsystems; reactions are grouped by the subsystem or pathway that their identifiers have in BiGG, VMH, KEGG or MetaCyc, so a group may be only a fragment of its pathway.

reaction | equation | compartment | EC | gene rule | PMID
rxn04685 | Tetrabromobisphenol A <=> Tribromobisphenol A + HBr | cytosol | - | - | -
rxn04686 | Tribromobisphenol A <=> HBr + Dibromobisphenol A | cytosol | - | - | -
rxn04687 | Dibromobisphenol A <=> HBr + Monobromobisphenol A | cytosol | - | - | -
rxn04688 | Monobromobisphenol A <=> HBr + Bisphenol A | cytosol | - | - | -
rxn04689 | Bisphenol A <=> 4-Methyl-2,4-bis-(p-hydroxyphenyl)pent-1-ene | cytosol | - | - | -
rxn04690 | Bisphenol A <=> BPAcatechol | cytosol | - | - | -
rxn04691 | BPAcatechol <=> BPAquinone | cytosol | - | - | -
rxn04692 | H+ + NADH + O2 + Bisphenol A <=> H2O + NAD+ + 1,2-Bis(4-hydroxyphenyl)-2-propanol | cytosol | - | - | -
rxn04694 | 1,2-Bis(4-hydroxyphenyl)-2-propanol <=> H2O + 4,4'-Dihydroxy-alpha-methylstilbene | cytosol | - | - | -
rxn04695 | O2 + 4,4'-Dihydroxy-alpha-methylstilbene <=> p-Hydroxybenzaldehyde + 4'-Hydroxyacetophenone | cytosol | - | - | -
rxn04700 | NAD+ + 1-(4'-Hydroxyphenyl)ethanol <=> H+ + NADH + 4'-Hydroxyacetophenone | cytosol | - | - | -
(4-hydroxyphenyl)ethan-1-one,NADPH:oxygen oxidoreductase | H+ + NADPH + O2 + 4'-Hydroxyacetophenone <=> H2O + NADP+ + 1,4-Benzenediol, monoacetate | cytosol | - | - | -
aryl-ester hydrolase | H2O + 1,4-Benzenediol, monoacetate <=> ac + hqn | cytosol | - | - | -
R09105 | H2O + 4-Hydroxyphenyl-4-hydroxybenzoate <=> 4hbz + hqn | cytosol | - | - | -
2,4'-dihydroxyacetophenone oxidoreductase (C-C-bond-cleaving) | O2 + 2',4'-dihydroxyacetophenone <=> 4hbz + for | cytosol | - | - | -
rxn04698 | O2 + 2,3-Bis(4-hydroxyphenyl)-1,2-propanediol <=> 4hbz + 2',4'-dihydroxyacetophenone | cytosol | - | - | -
rxn04693 | H+ + NADH + O2 + Bisphenol A <=> H2O + NAD+ + 2,2-Bis(4-hydroxyphenyl)-1-propanol | cytosol | - | - | -
rxn04696 | 2,2-Bis(4-hydroxyphenyl)-1-propanol <=> 2,2-Bis(4-hydroxyphenyl)-propanoic acid | cytosol | - | - | -
rxn04697 | H+ + NADH + O2 + 2,2-Bis(4-hydroxyphenyl)-1-propanol <=> H2O + NAD+ + 2,3-Bis(4-hydroxyphenyl)-1,2-propanediol | cytosol | - | - | -
rxn04699 | H+ + NADPH + O2 + p-Ethylphenol <=> H2O + NADP+ + 1-(4'-Hydroxyphenyl)ethanol | cytosol | - | - | -
R09102 | Bis(4-hydroxyphenyl)methane <=> Bis(4-hydroxyphenyl)methanol | cytosol | - | - | -
R09103 | Bis(4-hydroxyphenyl)methanol <=> 4,4'-Dihydroxybenzophenone | cytosol | - | - | -
R09104 | 4,4'-Dihydroxybenzophenone <=> 4-Hydroxyphenyl-4-hydroxybenzoate | cytosol | - | - | -
rxn04685 | Tetrabromobisphenol A <=> Tribromobisphenol A + HBr | extracellular space | - | - | -
rxn04686 | Tribromobisphenol A <=> HBr + Dibromobisphenol A | extracellular space | - | - | -
rxn04687 | Dibromobisphenol A <=> HBr + Monobromobisphenol A | extracellular space | - | - | -
rxn04688 | Monobromobisphenol A <=> HBr + Bisphenol A | extracellular space | - | - | -
rxn04689 | Bisphenol A <=> 4-Methyl-2,4-bis-(p-hydroxyphenyl)pent-1-ene | extracellular space | - | - | -
rxn04690 | Bisphenol A <=> BPAcatechol | extracellular space | - | - | -
rxn04691 | BPAcatechol <=> BPAquinone | extracellular space | - | - | -
rxn04692 | H+ + O2 + NADH + Bisphenol A <=> H2O + NAD+ + 1,2-Bis(4-hydroxyphenyl)-2-propanol | extracellular space | - | - | -
rxn04694 | 1,2-Bis(4-hydroxyphenyl)-2-propanol <=> H2O + 4,4'-Dihydroxy-alpha-methylstilbene | extracellular space | - | - | -
rxn04695 | O2 + 4,4'-Dihydroxy-alpha-methylstilbene <=> p-Hydroxybenzaldehyde + 4'-Hydroxyacetophenone | extracellular space | - | - | -
rxn04700 | NAD+ + 1-(4'-Hydroxyphenyl)ethanol <=> H+ + NADH + 4'-Hydroxyacetophenone | extracellular space | - | - | -
(4-hydroxyphenyl)ethan-1-one,NADPH:oxygen oxidoreductase | H+ + O2 + NADPH + 4'-Hydroxyacetophenone <=> H2O + NADP+ + 1,4-Benzenediol, monoacetate | extracellular space | - | - | -
aryl-ester hydrolase | H2O + 1,4-Benzenediol, monoacetate <=> ac + hqn | extracellular space | - | - | -
R09105 | H2O + 4-Hydroxyphenyl-4-hydroxybenzoate <=> 4hbz + hqn | extracellular space | - | - | -
2,4'-dihydroxyacetophenone oxidoreductase (C-C-bond-cleaving) | O2 + 2',4'-dihydroxyacetophenone <=> for + 4hbz | extracellular space | - | - | -
rxn04698 | O2 + 2,3-Bis(4-hydroxyphenyl)-1,2-propanediol <=> 4hbz + 2',4'-dihydroxyacetophenone | extracellular space | - | - | -
rxn04693 | H+ + O2 + NADH + Bisphenol A <=> H2O + NAD+ + 2,2-Bis(4-hydroxyphenyl)-1-propanol | extracellular space | - | - | -
rxn04696 | 2,2-Bis(4-hydroxyphenyl)-1-propanol <=> 2,2-Bis(4-hydroxyphenyl)-propanoic acid | extracellular space | - | - | -
rxn04697 | H+ + O2 + NADH + 2,2-Bis(4-hydroxyphenyl)-1-propanol <=> H2O + NAD+ + 2,3-Bis(4-hydroxyphenyl)-1,2-propanediol | extracellular space | - | - | -
rxn04699 | H+ + O2 + NADPH + p-Ethylphenol <=> H2O + NADP+ + 1-(4'-Hydroxyphenyl)ethanol | extracellular space | - | - | -
R09102 | Bis(4-hydroxyphenyl)methane <=> Bis(4-hydroxyphenyl)methanol | extracellular space | - | - | -
R09103 | Bis(4-hydroxyphenyl)methanol <=> 4,4'-Dihydroxybenzophenone | extracellular space | - | - | -
R09104 | 4,4'-Dihydroxybenzophenone <=> 4-Hydroxyphenyl-4-hydroxybenzoate | extracellular space | - | - | -
rxn04685 | Tetrabromobisphenol A <=> Tribromobisphenol A + HBr | periplasm | - | - | -
rxn04686 | Tribromobisphenol A <=> HBr + Dibromobisphenol A | periplasm | - | - | -
rxn04687 | Dibromobisphenol A <=> HBr + Monobromobisphenol A | periplasm | - | - | -
rxn04688 | Monobromobisphenol A <=> HBr + Bisphenol A | periplasm | - | - | -
rxn04689 | Bisphenol A <=> 4-Methyl-2,4-bis-(p-hydroxyphenyl)pent-1-ene | periplasm | - | - | -
rxn04690 | Bisphenol A <=> BPAcatechol | periplasm | - | - | -
rxn04691 | BPAcatechol <=> BPAquinone | periplasm | - | - | -
rxn04692 | H+ + O2 + NADH + Bisphenol A <=> H2O + NAD+ + 1,2-Bis(4-hydroxyphenyl)-2-propanol | periplasm | - | - | -
rxn04694 | 1,2-Bis(4-hydroxyphenyl)-2-propanol <=> H2O + 4,4'-Dihydroxy-alpha-methylstilbene | periplasm | - | - | -
rxn04695 | O2 + 4,4'-Dihydroxy-alpha-methylstilbene <=> p-Hydroxybenzaldehyde + 4'-Hydroxyacetophenone | periplasm | - | - | -
rxn04700 | NAD+ + 1-(4'-Hydroxyphenyl)ethanol <=> H+ + NADH + 4'-Hydroxyacetophenone | periplasm | - | - | -
(4-hydroxyphenyl)ethan-1-one,NADPH:oxygen oxidoreductase | H+ + O2 + NADPH + 4'-Hydroxyacetophenone <=> H2O + NADP+ + 1,4-Benzenediol, monoacetate | periplasm | - | - | -
aryl-ester hydrolase | H2O + 1,4-Benzenediol, monoacetate <=> ac + hqn | periplasm | - | - | -
R09105 | H2O + 4-Hydroxyphenyl-4-hydroxybenzoate <=> 4hbz + hqn | periplasm | - | - | -
2,4'-dihydroxyacetophenone oxidoreductase (C-C-bond-cleaving) | O2 + 2',4'-dihydroxyacetophenone <=> for + 4hbz | periplasm | - | - | -
rxn04698 | O2 + 2,3-Bis(4-hydroxyphenyl)-1,2-propanediol <=> 4hbz + 2',4'-dihydroxyacetophenone | periplasm | - | - | -
rxn04693 | H+ + O2 + NADH + Bisphenol A <=> H2O + NAD+ + 2,2-Bis(4-hydroxyphenyl)-1-propanol | periplasm | - | - | -
rxn04696 | 2,2-Bis(4-hydroxyphenyl)-1-propanol <=> 2,2-Bis(4-hydroxyphenyl)-propanoic acid | periplasm | - | - | -
rxn04697 | H+ + O2 + NADH + 2,2-Bis(4-hydroxyphenyl)-1-propanol <=> H2O + NAD+ + 2,3-Bis(4-hydroxyphenyl)-1,2-propanediol | periplasm | - | - | -
rxn04699 | H+ + O2 + NADPH + p-Ethylphenol <=> H2O + NADP+ + 1-(4'-Hydroxyphenyl)ethanol | periplasm | - | - | -
R09102 | Bis(4-hydroxyphenyl)methane <=> Bis(4-hydroxyphenyl)methanol | periplasm | - | - | -
R09103 | Bis(4-hydroxyphenyl)methanol <=> 4,4'-Dihydroxybenzophenone | periplasm | - | - | -
R09104 | 4,4'-Dihydroxybenzophenone <=> 4-Hydroxyphenyl-4-hydroxybenzoate | periplasm | - | - | -